Biosynthesis of vancomycin group antibiotics in Pseudomonas stutzeri DSM 10701
Subsystem of Path2Models BMID000000142371, a genome-scale metabolic model of Pseudomonas stutzeri DSM 10701. It holds 1 reaction and 1 gene.
The model assigns no subsystems; reactions are grouped by the KEGG pathway of their KEGG reaction, so a group may be only a fragment of its pathway. Arrows are two-way because the pipeline did not curate directions.

1. dTDPglucose 4,6-hydro-lyase (MNXR5009_i), EC 4.2.1.46
   H2O + dTDP-4-dehydro-6-deoxy-alpha-D-glucose <-> dTDP-alpha-D-glucose  (intracellular)
   Genes: PSJM300_00565